Histidine metabolism in Helicobacter canis NCTC 12740
Subsystem of EMBL GEMs Helicobacter canis NCTC 12740, a genome-scale metabolic model of Helicobacter canis NCTC 12740. It holds 9 reactions and 9 genes.
The model file names no subsystems; reactions are grouped by the subsystem or pathway that their identifiers have in BiGG, VMH, KEGG or MetaCyc, so a group may be only a fragment of its pathway.

- H2O + L-Histidinol phosphate -> L-Histidinol + Phosphate in the cytosol. Histidinol-phosphatase (EC 3.1.3.15), encoded by WP_023930166.1.
- H2O + L-Histidinol + 2 NAD+ -> 3 H+ + L-Histidine + 2 NADH in the cytosol. Histidinol dehydrogenase (EC 1.1.1.23), encoded by WP_023930692.1.
- ATP + Alpha-D-Ribose 5-phosphate <-> AMP + H+ + 5-Phospho-alpha-D-ribose 1-diphosphate in the cytosol. Phosphoribosylpyrophosphate synthetase (EC 2.7.6.1), encoded by WP_023928930.1.
- ATP + 5-Phospho-alpha-D-ribose 1-diphosphate -> Diphosphate + 1-(5-Phosphoribosyl)-ATP in the cytosol. ATP phosphoribosyltransferase (EC 2.4.2.17), encoded by WP_023928885.1.
- H2O + 1-(5-Phosphoribosyl)-ATP -> H+ + Diphosphate + 1-(5-Phosphoribosyl)-AMP in the cytosol. Phosphoribosyl-ATP pyrophosphatase (EC 3.6.1.31), encoded by WP_023929380.1.
- H2O + 1-(5-Phosphoribosyl)-AMP -> 1-(5-Phosphoribosyl)-5-[(5-phosphoribosylamino)methylideneamino]imidazole-4-carboxamide in the cytosol. Phosphoribosyl-AMP cyclohydrolase (EC 3.5.4.19), encoded by WP_023929380.1.
- 1-(5-Phosphoribosyl)-5-[(5-phosphoribosylamino)methylideneamino]imidazole-4-carboxamide <-> 5-[(5-phospho-1-deoxyribulos-1-ylamino)methylideneamino]-1-(5-phosphoribosyl)imidazole-4-carboxamide in the cytosol. 1-(5-phosphoribosyl)-5-[(5-phosphoribosylamino)methylideneamino)imidazole-4-carboxamide isomerase (EC 5.3.1.16), encoded by WP_034577893.1.
- L-Glutamine + 5-[(5-phospho-1-deoxyribulos-1-ylamino)methylideneamino]-1-(5-phosphoribosyl)imidazole-4-carboxamide -> 5-Amino-1-(5-Phospho-D-ribosyl)imidazole-4-carboxamide + D-erythro-1-(Imidazol-4-yl)glycerol 3-phosphate + L-Glutamate + H+ in the cytosol. Imidazole-glycerol-3-phosphate synthase (EC 4.1.3.-), encoded by WP_023929684.1 or (WP_023929684.1 and WP_023930072.1).
- D-erythro-1-(Imidazol-4-yl)glycerol 3-phosphate -> H2O + 3-(Imidazol-4-yl)-2-oxopropyl phosphate in the cytosol. Imidazoleglycerol-phosphate dehydratase (EC 4.2.1.19), encoded by WP_023929948.1.